Cardiolipin Biosynthesis CL(13:0/i-18:0/i-21:0/24:0) (SMP0272932)

Organism: Mus musculus
Category: Metabolite Pathway / Metabolic

Description
Cardiolipin (CL) is an important component of the inner mitochondrial membrane where it constitutes about 20% of the total lipid composition. It is essential for the optimal function of numerous enzymes that are involved in mitochondrial energy metabolism (Wikipedia). Cardiolipin biosynthesis occurs mainly in the mitochondria, but there also exists an alternative synthesis route for CDP-diacylglycerol that takes place in the endoplasmic reticulum. This second route may supplement this pathway. All membrane-localized enzymes are coloured dark green in the image. First, dihydroxyacetone phosphate (or glycerone phosphate) from glycolysis is used by the cytosolic enzyme glycerol-3-phosphate dehydrogenase [NAD(+)] to synthesize sn-glycerol 3-phosphate. Second, the mitochondrial outer membrane enzyme glycerol-3-phosphate acyltransferase esterifies an acyl-group to the sn-1 position of sn-glycerol 3-phosphate to form 1-acyl-sn-glycerol 3-phosphate (lysophosphatidic acid or LPA). Third, the enzyme 1-acyl-sn-glycerol-3-phosphate acyltransferase converts LPA into phosphatidic acid (PA or 1,2-diacyl-sn-glycerol 3-phosphate) by esterifying an acyl-group to the sn-2 position of the glycerol backbone. PA is then transferred to the inner mitochondrial membrane to continue cardiolipin synthesis. Fourth, magnesium-dependent phosphatidate cytidylyltransferase catalyzes the conversion of PA into CDP-diacylglycerol. Fifth, CDP-diacylglycerol--glycerol-3-phosphate 3-phosphatidyltransferase synthesizes phosphatidylglycerophosphate (PGP). Sixth, phosphatidylglycerophosphatase and protein-tyrosine phosphatase dephosphorylates PGP to form phosphatidylglycerol (PG). Last, cardiolipin synthase catalyzes the synthesis of cardiolipin by transferring a phosphatidyl group from a second CDP-diacylglycerol to PG. It requires a divalent metal cation cofactor.

References
PMID 3027100, PMID 3755721, PMID 3015943, PMID 1721057, PMID 16682971, PMID 16141072